Glycolysis in an organism or community that the file does not name
Subsystem of SRR9220042.asm1 (Gibbons-Lab/2021_microbiome_course_data), a genome-scale metabolic model of an organism or community that the file does not name. It holds 4 reactions and 3 genes.
The model file names no subsystems; reactions are grouped by the subsystem or pathway that their identifiers have in BiGG, VMH, KEGG or MetaCyc, so a group may be only a fragment of its pathway.

- 2-Dehydro-D-gluconate + ATP + 2 H+ → 6-Phospho-2-dehydro-D-gluconate + ADP in the cytosol. Dehydrogluconokinase (EC 2.7.1.13), encoded by k141_80_6.
- 6-Phospho-2-dehydro-D-gluconate + NADPH ⇌ 6-Phospho-D-gluconate + 2 H+ + NADP+ in the cytosol. Phosphogluconate 2 dehydrogenase (EC 1.1.1.43), encoded by k141_134_20.
- D-Gluconate [periplasm] + Ubiquinone-8 [cytosol] ⇌ 2-Dehydro-D-gluconate [periplasm] + Ubiquinol-8 [cytosol]. Gluconate 2 dehydrogenase  periplasm, no gene assigned.
- CoA + FMN C17H19N4O9P + H+ + Pyruvate → Acetyl-CoA + CO2 + Reduced FMN in the cytosol. PDH2, encoded by k141_275_7.